Fatty acid synthesis in an organism or community that the file does not name
Subsystem of YT_bin_34_pep (JianfengLiu1/Biohydrogen_GEMs_iMeta), a genome-scale metabolic model of an organism or community that the file does not name. It holds 3 reactions and 1 gene.
The model file names no subsystems; reactions are grouped by the subsystem or pathway that their identifiers have in BiGG, VMH, KEGG or MetaCyc, so a group may be only a fragment of its pathway.

- Acetyl-CoA + 23 H+ + 8 Malonyl CoA + 16 NADPH -> 8 CO2 + 9 CoA + 7 H2O + 16 NADP+ + Octadecanoate (n-C18:0) in the cytosol. B-ketoacyl synthetase (octadecanoate) (EC 2.3.1.41), encoded by YT_bin_34_GM000359.
- Acetyl-CoA + 22 H+ + 8 Malonyl CoA + 15 NADPH -> 8 CO2 + 9 CoA + 7 H2O + 15 NADP+ + Octadecenoate (n-C18:1) in the cytosol. B-ketoacyl synthetase (n-C18:1), encoded by YT_bin_34_GM000359.
- Acetyl-CoA + 19 H+ + 7 Malonyl CoA + 13 NADPH -> 7 CO2 + 8 CoA + 6 H2O + Hexadecenoate (n-C16:1) + 13 NADP+ in the cytosol. B-ketoacyl synthetase (n-C16:1), encoded by YT_bin_34_GM000359.